Cardiolipin Biosynthesis CL(11:0/i-17:0/20:0/a-21:0) (SMP0615252)

Organism: Rattus norvegicus
Category: Metabolite Pathway / Metabolic
Propagated by homology from SMP0188450

Summary:
Cardiolipin (CL) is an important component of the inner mitochondrial membrane where it constitutes about 20% of the total lipid composition. It is essential for the optimal function of numerous enzymes that are involved in mitochondrial energy metabolism (Wikipedia). Cardiolipin biosynthesis occurs mainly in the mitochondria, but there also exists an alternative synthesis route for CDP-diacylglycerol that takes place in the endoplasmic reticulum. This second route may supplement this pathway. All membrane-localized enzymes are coloured dark green in the image. First, dihydroxyacetone phosphate (or glycerone phosphate) from glycolysis is used by the cytosolic enzyme glycerol-3-phosphate dehydrogenase [NAD(+)] to synthesize sn-glycerol 3-phosphate. Second, the mitochondrial outer membrane enzyme glycerol-3-phosphate acyltransferase esterifies an acyl-group to the sn-1 position of sn-glycerol 3-phosphate to form 1-acyl-sn-glycerol 3-phosphate (lysophosphatidic acid or LPA). Third, the enzyme 1-acyl-sn-glycerol-3-phosphate acyltransferase converts LPA into phosphatidic acid (PA or 1,2-diacyl-sn-glycerol 3-phosphate) by esterifying an acyl-group to the sn-2 position of the glycerol backbone. PA is then transferred to the inner mitochondrial membrane to continue cardiolipin synthesis. Fourth, magnesium-dependent phosphatidate cytidylyltransferase catalyzes the conversion of PA into CDP-diacylglycerol. Fifth, CDP-diacylglycerol--glycerol-3-phosphate 3-phosphatidyltransferase synthesizes phosphatidylglycerophosphate (PGP). Sixth, phosphatidylglycerophosphatase and protein-tyrosine phosphatase dephosphorylates PGP to form phosphatidylglycerol (PG). Last, cardiolipin synthase catalyzes the synthesis of cardiolipin by transferring a phosphatidyl group from a second CDP-diacylglycerol to PG. It requires a divalent metal cation cofactor.

References:
PMID 15057822, PMID 22673903, PMID 15489334, PMID 15632090